Exchange/demand reaction in Salmonella enterica subsp enterica serovar Enteritidis str 648901 1 17
Subsystem of AGORA2 Salmonella enterica subsp enterica serovar Enteritidis str 648901 1 17, a genome-scale metabolic model of Salmonella enterica subsp enterica serovar Enteritidis str 648901 1 17, version 2.01. It holds 216 reactions and 110 genes.

- ATP + H2O -> ADP + H+ + phosphate in the cytosol. Demand for ATP, Cytosolic, no gene assigned.
- -> DNA replication in the cytosol. DNA replication, encoded by SEEE1616_RS28560 and (WP_000513597.1 or SEEE1616_RS33580) and unknown genes and (SEEE1616_RS43905 or SEEE1616_RS39440) and SEEE1616_RS36060 and (SEEE1616_RS42415 or WP_001281271.1) and SEEE1616_RS35295 and unknown gene and (SEEE1616_RS35935 or WP_000918865.1) and unknown genes and SEEE1616_RS34085 and SEEE1616_RS42980 and (WP_000059095.1 or SEEE1616_RS42975) and (SEEE1616_RS42990 or WP_000072047.1) and unknown gene and SEEE1616_RS46115 and SEEE1616_RS26030 and unknown gene and SEEE1616_RS27205 and SEEE1616_RS36095 and unknown gene.
- -> Protein biosynthesis in the cytosol. Protein biosynthesis, encoded by SEEE1616_RS36765 and SEEE1616_RS41690 and SEEE1616_RS46500 and SEEE1616_RS28330 and SEEE1616_RS41900 and SEEE1616_RS46565 and SEEE1616_RS28860 and SEEE1616_RS46620 and SEEE1616_RS41685 and (SEEE1616_RS41590 or SEEE1616_RS29730) and SEEE1616_RS46570 and SEEE1616_RS35320 and SEEE1616_RS46510 and SEEE1616_RS25920 and SEEE1616_RS41895 and SEEE1616_RS35940 and (WP_001285173.1 or SEEE1616_RS46455) and SEEE1616_RS46580 and SEEE1616_RS46605 and unknown gene and SEEE1616_RS27760 and SEEE1616_RS40940 and (SEEE1616_RS46515 or SEEE1616_RS31905) and SEEE1616_RS46585 and SEEE1616_RS31630 and unknown gene and SEEE1616_RS35225 and SEEE1616_RS0125065 and SEEE1616_RS27060 and SEEE1616_RS27835 and SEEE1616_RS46625 and SEEE1616_RS34225 and unknown gene and SEEE1616_RS34215 and SEEE1616_RS46545 and SEEE1616_RS29890 and SEEE1616_RS46505 and SEEE1616_RS46555 and SEEE1616_RS45465 and SEEE1616_RS46575 and SEEE1616_RS47315 and SEEE1616_RS30260 and SEEE1616_RS46550 and SEEE1616_RS34220 and SEEE1616_RS25960 and unknown genes and (SEEE1616_RS0123900 or SEEE1616_RS31910) and SEEE1616_RS30255 and SEEE1616_RS46540 and SEEE1616_RS30970 and SEEE1616_RS45145 and SEEE1616_RS31625 and SEEE1616_RS46595 and SEEE1616_RS39450 and SEEE1616_RS45455 and SEEE1616_RS30965 and SEEE1616_RS46610 and SEEE1616_RS46590 and SEEE1616_RS29260 and SEEE1616_RS46530 and SEEE1616_RS46535 and SEEE1616_RS38260 and SEEE1616_RS46490 and SEEE1616_RS42005 and SEEE1616_RS34230 and SEEE1616_RS45450 and SEEE1616_RS29885 and SEEE1616_RS46615 and SEEE1616_RS46525 and SEEE1616_RS38425 and SEEE1616_RS39380 and SEEE1616_RS39365 and SEEE1616_RS34210 and SEEE1616_RS46600 and SEEE1616_RS40925 and SEEE1616_RS46560.
- -> RNA transcription in the cytosol. RNA transcription, encoded by SEEE1616_RS46495 and SEEE1616_RS44105 and SEEE1616_RS39375 and SEEE1616_RS27475 and unknown genes and SEEE1616_RS31620 and (WP_000239725.1 or SEEE1616_RS42970) and (SEEE1616_RS41985 or WP_001031038.1) and (WP_001120159.1 or SEEE1616_RS35930) and SEEE1616_RS35960 and unknown gene and SEEE1616_RS31615.
Boundary reactions, cytosol, leaves the system: 4-Hydroxy-benzyl alcohol; 5-deoxyribose; 5-Methylthio-D-ribose; S-Adenosyl-4-methylthio-2-oxobutanoate; Hydroquinone; Sodium; Biotin; 5-Deoxyadenosine; KDO(2)-lipid IV(A) with laurate; [ThiS protein].
Boundary reactions, cytosol, both ways: 4,5-dihydroxy-2,3-pentanedione; Produced biomass; 5,6-Dimethylbenzimidazole; Sulfur; Thiocarboxy-[ThiS protein].
Boundary reactions, extracellular space, both ways: (S)-propane-1,2-diol; 1,5-Diaminopentane; 2-Dehydro-3-deoxy-D-gluconate; 2-Demethylmenaquinone 8; (3,4-dihydroxyphenyl)acetate; L-dopa; 3-Hydroxyphenylacetate; 4-Aminobutanoate; (4-hydroxyphenyl)acetaldehyde; 5-Aminosalicylic Acid (Mesalamine); 5-Fluorouracil; 7-Aminoclonazepam; chenodeoxycholate; Acetate; N-Acetyl-5-Aminosalicylic Acid; Acetaldehyde; N-acetyl-D-glucosamine; N-Acetylisoniazid; N-acetylneuraminate; Adenine; Adenosylcobalamin; 2-Oxoglutarate; D-alanine; L-alanine; L-alanyl-L-aspartate; L-alanyl-L-glutamine; L-alanyl-L-glutamate; L-alanylglycine; L-alanyl-L-histidine; L-alanyl-L-leucine; L-alanyl-L-threonine; Allantoin; 7-Amino Nitrozepam; L-arabinose; Arabinotriose; Arbutin; L-arginine; L-aspartate; (R)-3-hydroxybutyrate; benzoate; Benzamide; calcium(2+); Cob(I)alamin; Cob(II)alamin; Cadmium; L-cysteinylglycine; Chloramphenicol; Cholate; Citrate; Chloride; Carbon dioxide; Co2+; L-Carnitine; cytosine; crotonobetaine; Cu2+; L-cysteine; Clonazepam; deoxycholic acid; Gemcitabine; 2,2-Difluorodeoxyuridine; glycochenodeoxycholate; Dimethyl sulfide; Dimethyl sulfoxide; Dopamine; 2-deoxy-D-ribose; Ethanolamine; Ethanol; 5-Fluorocytosine; Fe2+; Fe3+; Ferrichrome; Formate; D-Fructose; L-Fucose 1-phosphate; L-fucose; Fumarate; D-Glucose 6-phosphate; D-Galactose; D-Galactarate; D-Galactonate; galactitol; D-Galacturonate; D-Glucosamine; gamma-butyrobetaine; glycolaldehyde; glycocholate; D-glucose; D-gluconate; D-glucarate(2-); D-glucuronate; L-glutamine; L-glutamate; Glycine; Glycyl-L-asparagine; Glycyl-L-aspartate; glycine betaine; Glycerol; Glycerol 3-phosphate; Gly-Cys; Glycyl-L-glutamine; Glycyl-L-glutamate; Glycylleucine; Glycyl-L-methionine; Glycylphenylalanine; Glycylproline; Glycyl-L-tyrosine; proton; Water; Hydrogen sulfide; Hexadecanoate (n-C16:0); Hg2+; L-histidine; Hypoxanthine; L-Idonate; L-isoleucine; Isoniazid; potassium; D-lactate; L-lactate; L-leucine; L-lysine; L-malate; Maltose; Maltohexaose; maltotriose; D-Mannose; D-Mannose 6-phosphate; mannotriose (beta-1,4); Melibiose; methanol; D-Methionine; L-methionine; L-methionyl-L-alanine; L-methionine-R-sulfoxide; L-Methionine Sulfoxide; magnesium; Mn2+; D-Mannitol; Menaquinone 8; Sodium; Nitrosochloramphenicol; Ammonium; nickel; NMN; Nitrite; Nitrate; Nitrazepam, Benzalin, Neozepam; O2; Oxaloacetate.
Boundary reactions, extracellular space, both ways: octadecanoate (n-C18:0); Ornithine; oxalate(2-); Lead; p-Cresol; L-phenylalanine; Protoheme; hydrogenphosphate; Pimelate; (R)-Pantothenate; Propionate; Diphosphate; Phenylpropanoate; L-proline; Putrescine; Pyruvate; D-ribose; L-Rhamnose; Salicin; D-glucitol; selenate; selenite; D-serine; L-serine; Siroheme; sulfate; Spermidine; Succinate; Sucrose; Taurine; taurocholate; taurochenodeoxycholate; Taurodeoxycholic acid; Thiamin; L-threonine; trimethylamine; Trimethylamine N-oxide; Trehalose; L-tryptophan; thiosulfate(2-); tetradecanoate (n-C14:0); L-tyrosine; uracil; L-valine; Xanthine; aldehydo-D-xylose; Zinc.

Genes: SEEE1616_RS28560, WP_000513597.1, SEEE1616_RS33580, SEEE1616_RS43905, SEEE1616_RS39440, SEEE1616_RS36060, SEEE1616_RS42415, WP_001281271.1, SEEE1616_RS35295, SEEE1616_RS35935, WP_000918865.1, SEEE1616_RS34085, SEEE1616_RS42980, WP_000059095.1, SEEE1616_RS42975, SEEE1616_RS42990, WP_000072047.1, SEEE1616_RS46115, SEEE1616_RS26030, SEEE1616_RS27205, SEEE1616_RS36095, SEEE1616_RS36765, SEEE1616_RS41690, SEEE1616_RS46500, SEEE1616_RS28330, SEEE1616_RS41900, SEEE1616_RS46565, SEEE1616_RS28860, SEEE1616_RS46620, SEEE1616_RS41685, SEEE1616_RS41590, SEEE1616_RS29730, SEEE1616_RS46570, SEEE1616_RS35320, SEEE1616_RS46510, SEEE1616_RS25920, SEEE1616_RS41895, SEEE1616_RS35940, WP_001285173.1, SEEE1616_RS46455, SEEE1616_RS46580, SEEE1616_RS46605, SEEE1616_RS27760, SEEE1616_RS40940, SEEE1616_RS46515, SEEE1616_RS31905, SEEE1616_RS46585, SEEE1616_RS31630, SEEE1616_RS35225, SEEE1616_RS0125065, SEEE1616_RS27060, SEEE1616_RS27835, SEEE1616_RS46625, SEEE1616_RS34225, SEEE1616_RS34215, SEEE1616_RS46545, SEEE1616_RS29890, SEEE1616_RS46505, SEEE1616_RS46555, SEEE1616_RS45465, SEEE1616_RS46575, SEEE1616_RS47315, SEEE1616_RS30260, SEEE1616_RS46550, SEEE1616_RS34220, SEEE1616_RS25960, SEEE1616_RS0123900, SEEE1616_RS31910, SEEE1616_RS30255, SEEE1616_RS46540, SEEE1616_RS30970, SEEE1616_RS45145, SEEE1616_RS31625, SEEE1616_RS46595, SEEE1616_RS39450, SEEE1616_RS45455, SEEE1616_RS30965, SEEE1616_RS46610, SEEE1616_RS46590, SEEE1616_RS29260, SEEE1616_RS46530, SEEE1616_RS46535, SEEE1616_RS38260, SEEE1616_RS46490, SEEE1616_RS42005, SEEE1616_RS34230, SEEE1616_RS45450, SEEE1616_RS29885, SEEE1616_RS46615, SEEE1616_RS46525, SEEE1616_RS38425, SEEE1616_RS39380, SEEE1616_RS39365, SEEE1616_RS34210, SEEE1616_RS46600, SEEE1616_RS40925, SEEE1616_RS46560, SEEE1616_RS46495, SEEE1616_RS44105, SEEE1616_RS39375, SEEE1616_RS27475, SEEE1616_RS31620, WP_000239725.1, SEEE1616_RS42970, SEEE1616_RS41985, WP_001031038.1, WP_001120159.1, SEEE1616_RS35930, SEEE1616_RS35960, SEEE1616_RS31615